One subsystem of AGORA2 Streptococcus pneumoniae SP19 BS75, a genome-scale metabolic model of Streptococcus pneumoniae SP19 BS75, version 2.01: 22 reactions and 16 genes.

- 2 ATP + L-glutamine + H2O + Bicarbonate => 2 ADP + Carbamoyl phosphate + L-glutamate + 2 H+ + phosphate in the cytosol. Carbamoyl-Phosphate Synthase (Glutamine-Hydrolysing) (EC 6.3.5.5), encoded by 406562.5.1649_1.peg or 406562.5.1650_4.peg.
- L-aspartate + Carbamoyl phosphate => N-Carbamoyl-L-aspartate + H+ + phosphate in the cytosol. aspartate carbamoyltransferase (EC 2.1.3.2), encoded by 406562.5.1651_5.peg.
- (S)-dihydroorotate + H2O <=> N-Carbamoyl-L-aspartate + H+ in the cytosol. Dihydroorotase (EC 3.5.2.3), encoded by 406562.5.2149_6.peg.
- ATP + L-glutamine + H2O + UTP => ADP + CTP + L-glutamate + 2 H+ + phosphate in the cytosol. CTP Synthase (Glutamine) (EC 6.3.4.2), encoded by 406562.5.1860_19.peg.
- (S)-dihydroorotate + Fumarate => Orotate + Succinate in the cytosol. Fumarate dependent DHORD (EC 1.3.98.1), encoded by 406562.5.257_9.peg or 406562.5.41_9.peg.
- Orotate + 5-Phospho-alpha-D-ribose 1-diphosphate => Orotidine 5-phosphate + Diphosphate in the cytosol. Orotidine-5-phosphate pyrophosphate phosphoribosyltransferase (EC 2.4.2.10), encoded by 406562.5.323_13.peg.
- H+ + Orotidine 5-phosphate => CO2 + UMP in the cytosol. Orotidine-5-Phosphate Decarboxylase (EC 4.1.1.23), encoded by 406562.5.324_14.peg.
- ATP + Uridine => ADP + H+ + UMP in the cytosol. Uridine Kinase (ATP:Uridine) (EC 2.7.1.213, 2.7.1.48), encoded by CGSSP19BS75_RS20540.
- Cytidine + dCTP => CMP + dCDP + H+ in the cytosol. cytidine kinase (dCTP:Cytidine) (EC 2.7.1.48), encoded by CGSSP19BS75_RS20540.
- Cytidine + dUTP => CMP + dUDP + H+ in the cytosol. cytidine kinase (dUTP:Cytidine) (EC 2.7.1.48), encoded by CGSSP19BS75_RS20540.
- Cytidine + dATP => CMP + dADP + H+ in the cytosol. cytidine kinase (dATP:Cytidine) (EC 2.7.1.48), encoded by CGSSP19BS75_RS20540.
- Cytidine + dGTP => CMP + dGDP + H+ in the cytosol. cytidine kinase (dGTP:Cytidine) (EC 2.7.1.48), encoded by CGSSP19BS75_RS20540.
- Cytidine + dTTP => CMP + dTDP + H+ in the cytosol. cytidine kinase (dTTP:Cytidine) (EC 2.7.1.48), encoded by CGSSP19BS75_RS20540.
- GTP + Uridine => GDP + H+ + UMP in the cytosol. uridine kinase (GTP:Uridine) (EC 2.7.1.48), encoded by CGSSP19BS75_RS20540.
- ITP(3-) + Uridine => H+ + IDP(3-) + UMP in the cytosol. uridine kinase (ITP:Uridine) (EC 2.7.1.48), encoded by CGSSP19BS75_RS20540.
- Uridine + UTP => H+ + UDP + UMP in the cytosol. uridine kinase (UTP:Uridine) (EC 2.7.1.48), encoded by CGSSP19BS75_RS20540.
- dCTP + Uridine => dCDP + H+ + UMP in the cytosol. uridine kinase (dCTP:Uridine) (EC 2.7.1.48), encoded by CGSSP19BS75_RS20540.
- dUTP + Uridine => dUDP + H+ + UMP in the cytosol. uridine kinase (dUTP:Uridine) (EC 2.7.1.48), encoded by CGSSP19BS75_RS20540.
- dATP + Uridine => dADP + H+ + UMP in the cytosol. uridine kinase (dATP:Uridine) (EC 2.7.1.48), encoded by CGSSP19BS75_RS20540.
- dGTP + Uridine => dGDP + H+ + UMP in the cytosol. uridine kinase (dGTP:Uridine) (EC 2.7.1.48), encoded by CGSSP19BS75_RS20540.
- dTTP + Uridine => dTDP + H+ + UMP in the cytosol. uridine kinase (dTTP:Uridine) (EC 2.7.1.48), encoded by CGSSP19BS75_RS20540.
- alpha-D-Ribose 5-phosphate + uracil <=> H2O + Pseudouridine 5-phosphate in the cytosol. yUMP synthetase (EC 4.2.1.70), encoded by (CGSSP19BS75_RS20555 and CGSSP19BS75_RS23710) or (CGSSP19BS75_RS12775 and unknown genes and CGSSP19BS75_RS13645 and (CGSSP19BS75_RS16560 or CGSSP19BS75_RS14845)).

Subsystem: Pyrimidine synthesis